Biosynthesis of various plant secondary metabolites - Curtobacterium sp. 458
KEGG pathway curb00999
Organism: Curtobacterium sp. 458 (Prokaryotes > Bacteria > Actinomycetota > Curtobacterium)
Derived from the reference map by orthology, which does not show that the pathway is active here.
Only part of this genome's gene assignments is listed here.
Class: Metabolism > Biosynthesis of other secondary metabolites

Reactions:
L-Methionine => S-Adenosyl-L-methionine. Orthophosphate + Diphosphate + S-Adenosyl-L-methionine <=> ATP + L-Methionine + H2O (R00177, EC 2.5.1.6). Catalysed by S-adenosylmethionine synthetase: metK (QPJ90_13065).
cis-beta-D-Glucosyl-2-hydroxycinnamate => cis-2-Hydroxycinnamate. cis-beta-D-Glucosyl-2-hydroxycinnamate + H2O <=> cis-2-Hydroxycinnamate + D-Glucose (R04998, EC 3.2.1.21). Catalysed by beta-glucosidase: QPJ90_02590.
